A KEGG organism pathway
Organism: Mycolicibacterium gilvum Spyr1 (Prokaryotes > Bacteria > Actinomycetota > Mycolicibacterium)
The steps and any description are KEGG's general ones. This genome's genes are matched to them by orthology.

[Reaction sequence 1]
Step 1: Pyruvate + Thiamin diphosphate => 2-(alpha-Hydroxyethyl)thiamine diphosphate. Pyruvate + Thiamin diphosphate <=> 2-(alpha-Hydroxyethyl)thiamine diphosphate + CO2 (R00014, EC 1.2.4.1). Catalysed by pyruvate dehydrogenase E1 component: Mspyr1_22210.
Step 2: 2-(alpha-Hydroxyethyl)thiamine diphosphate + Enzyme N6-(lipoyl)lysine <=> [Dihydrolipoyllysine-residue acetyltransferase] S-acetyldihydrolipoyllysine + Thiamin diphosphate (R03270, EC 1.2.4.1). Catalysed by pyruvate dehydrogenase E1 component: Mspyr1_22210.
Step 3: [Dihydrolipoyllysine-residue acetyltransferase] S-acetyldihydrolipoyllysine <=> Acetyl-CoA + Enzyme N6-(dihydrolipoyl)lysine. Acetyl-CoA + Enzyme N6-(dihydrolipoyl)lysine <=> CoA + [Dihydrolipoyllysine-residue acetyltransferase] S-acetyldihydrolipoyllysine (R02569, EC 2.3.1.12). Catalysed by pyruvate dehydrogenase E2 component (dihydrolipoyllysine-residue acetyltransferase): Mspyr1_22670.
* Alternative to steps 1-3: Pyruvate => Acetyl-CoA. Pyruvate + CoA + NAD+ <=> Acetyl-CoA + CO2 + NADH + H+ (R00209, EC 1.2.1.104). Catalysed by pyruvate dehydrogenase E1 component: Mspyr1_22210; dihydrolipoyl dehydrogenase: Mspyr1_06690; pyruvate dehydrogenase E2 component (dihydrolipoyllysine-residue acetyltransferase): Mspyr1_22670. Alternatively: 2 Reduced ferredoxin + Acetyl-CoA + CO2 + 2 H+ <=> 2 Oxidized ferredoxin + Pyruvate + CoA (R01196, EC 1.2.7.11). Catalysed by 2-oxoglutarate/2-oxoacid ferredoxin oxidoreductase subunit alpha: Mspyr1_20510; 2-oxoglutarate/2-oxoacid ferredoxin oxidoreductase subunit beta: Mspyr1_20520.
Step 4: Enzyme N6-(dihydrolipoyl)lysine <=> Enzyme N6-(lipoyl)lysine. Enzyme N6-(dihydrolipoyl)lysine + NAD+ <=> Enzyme N6-(lipoyl)lysine + NADH + H+ (R07618, EC 1.8.1.4). Catalysed by dihydrolipoyl dehydrogenase: Mspyr1_06690.

[Reaction sequence 2]
Step 1: Acetyl-CoA <=> Acetyl phosphate. Acetyl-CoA + Orthophosphate <=> CoA + Acetyl phosphate (R00230, EC 2.3.1.8). Catalysed by phosphate acetyltransferase: Mspyr1_05720.
Step 2: Acetyl phosphate <=> Acetate. ATP + Acetate <=> ADP + Acetyl phosphate (R00315, EC 2.7.2.1). Catalysed by acetate kinase: Mspyr1_05730.

[Reaction sequence 3]
Step 1: Phosphoenolpyruvate + CO2 => Oxaloacetate. Orthophosphate + Oxaloacetate <=> H2O + Phosphoenolpyruvate + CO2 (R00345, EC 4.1.1.31). Catalysed by phosphoenolpyruvate carboxylase: Mspyr1_30480.
Step 2: Oxaloacetate <=> (S)-Malate. (S)-Malate + NAD+ <=> Oxaloacetate + NADH + H+ (R00342, EC 1.1.1.37). Catalysed by malate dehydrogenase: Mspyr1_26700.

[Further reactions]
* Pyruvate <=> Phosphoenolpyruvate. ATP + Pyruvate + H2O <=> AMP + Phosphoenolpyruvate + Orthophosphate (R00199, EC 2.7.9.2). Catalysed by pyruvate, water dikinase: Mspyr1_44080.
* Phosphoenolpyruvate => Pyruvate. ATP + Pyruvate <=> ADP + Phosphoenolpyruvate (R00200, EC 2.7.1.40). Catalysed by pyruvate kinase: Mspyr1_05140, Mspyr1_29350.
* Acetyl phosphate => Acetate. Acetyl phosphate + H2O <=> Acetate + Orthophosphate (R00317, EC 3.6.1.7). Catalysed by acylphosphatase: Mspyr1_35320.
* Acetate <=> Acetyl adenylate. ATP + Acetate <=> Diphosphate + Acetyl adenylate (R00316, EC 6.2.1.1). Catalysed by acetyl-CoA synthetase: Mspyr1_42820, Mspyr1_44010, Mspyr1_47930.
* Acetyl adenylate <=> Acetyl-CoA. Acetyl adenylate + CoA <=> AMP + Acetyl-CoA (R00236, EC 6.2.1.1). Catalysed by acetyl-CoA synthetase: Mspyr1_42820, Mspyr1_44010, Mspyr1_47930.
* Acetyl-CoA => Acetoacetyl-CoA. 2 Acetyl-CoA <=> CoA + Acetoacetyl-CoA (R00238, EC 2.3.1.16, 2.3.1.9). Catalysed by acetyl-CoA C-acetyltransferase: Mspyr1_03430, Mspyr1_09200, Mspyr1_10730, Mspyr1_11920, Mspyr1_12690, Mspyr1_14640, Mspyr1_17730, Mspyr1_19320, Mspyr1_26710, Mspyr1_37050, Mspyr1_37170, Mspyr1_48300.
* Acetyl-CoA => (S)-Malate. (S)-Malate + CoA <=> Acetyl-CoA + H2O + Glyoxylate (R00472, EC 2.3.3.9). Catalysed by malate synthase: Mspyr1_26980.
* (S)-Malate <=> Pyruvate. (S)-Malate + NAD+ <=> Pyruvate + CO2 + NADH + H+ (R00214, EC 1.1.1.38). Catalysed by malate dehydrogenase (oxaloacetate-decarboxylating): Mspyr1_16460.
* Pyruvate => Oxaloacetate. ATP + Pyruvate + HCO3- <=> ADP + Orthophosphate + Oxaloacetate (R00344, EC 6.4.1.1). Catalysed by pyruvate carboxylase: Mspyr1_35410.
* Pyruvate => Acetate. Pyruvate + Ubiquinone + H2O <=> Acetate + Ubiquinol + CO2 (R03145, EC 1.2.5.1). Catalysed by pyruvate dehydrogenase (quinone): Mspyr1_27820.
* Acetyl-CoA => Malonyl-CoA. ATP + Acetyl-CoA + HCO3- <=> ADP + Orthophosphate + Malonyl-CoA (R00742, EC 6.4.1.2). Catalysed by acetyl-CoA carboxylase biotin carboxyl carrier protein: Mspyr1_40190; acetyl-CoA/propionyl-CoA/long-chain acyl-CoA carboxylase, biotin carboxylase, biotin carboxyl carrier protein: Mspyr1_41930; acetyl-CoA/propionyl-CoA carboxylase carboxyl transferase subunit: Mspyr1_22150.
* Acetyl-CoA => alpha-Isopropylmalate. alpha-Isopropylmalate + CoA <=> Acetyl-CoA + 3-Methyl-2-oxobutanoic acid + H2O (R01213, EC 2.3.3.13). Catalysed by 2-isopropylmalate synthase: Mspyr1_48860.
* Phosphoenolpyruvate => Pyruvate. Nucleoside triphosphate + Pyruvate <=> NDP + Phosphoenolpyruvate (R02320, EC 2.7.1.40). Catalysed by pyruvate kinase: Mspyr1_05140, Mspyr1_29350.
* Oxaloacetate <=> Phosphoenolpyruvate. GTP + Oxaloacetate <=> GDP + Phosphoenolpyruvate + CO2 (R00431, EC 4.1.1.32). Catalysed by phosphoenolpyruvate carboxykinase (GTP): Mspyr1_03040.
* Oxaloacetate <=> Phosphoenolpyruvate. ITP + Oxaloacetate <=> IDP + Phosphoenolpyruvate + CO2 (R00726, EC 4.1.1.32). Catalysed by phosphoenolpyruvate carboxykinase (GTP): Mspyr1_03040.
* (S)-Malate <=> Fumarate. (S)-Malate <=> Fumarate + H2O (R01082, EC 4.2.1.2). Catalysed by fumarate hydratase, class II: Mspyr1_14890.
* (S)-Malate <=> Oxaloacetate. (S)-Malate + FAD <=> Oxaloacetate + FADH2 (R01257, EC 1.1.5.4). Catalysed by malate dehydrogenase (quinone): Mspyr1_33970.
* (S)-Lactate => Acetate. (S)-Lactate + Oxygen <=> Acetate + CO2 + H2O (R00319, EC 1.13.12.4). Catalysed by lactate 2-monooxygenase: Mspyr1_34790.
* (S)-Lactate <=> Pyruvate. (S)-Lactate + NAD+ <=> Pyruvate + NADH + H+ (R00703, EC 1.1.1.27). Catalysed by L-lactate dehydrogenase: Mspyr1_04500.
* Ethanol <=> Acetaldehyde. Ethanol + NADP+ <=> Acetaldehyde + NADPH + H+ (R00746, EC 1.1.1.2). Catalysed by alcohol dehydrogenase (NADP+): Mspyr1_36250.
* Acetaldehyde <=> Acetyl-CoA. Acetaldehyde + CoA + NAD+ <=> Acetyl-CoA + NADH + H+ (R00228, EC 1.2.1.10). Catalysed by acetaldehyde dehydrogenase: Mspyr1_09050.
* Acetaldehyde <=> Acetate. Acetaldehyde + NAD+ + H2O <=> Acetate + NADH + H+ (R00710, EC 1.2.1.3). Catalysed by aldehyde dehydrogenase (NAD+): Mspyr1_00900, Mspyr1_03260, Mspyr1_09860, Mspyr1_11810, Mspyr1_19290, Mspyr1_34620, Mspyr1_34940, Mspyr1_36850.
* Acetaldehyde <=> Acetate. Acetaldehyde + NADP+ + H2O <=> Acetate + NADPH + H+ (R00711, EC 1.2.1.-). Catalysed by aldehyde dehydrogenase: Mspyr1_43690.
* Ethanol <=> Acetaldehyde. Ethanol + NAD+ <=> Acetaldehyde + NADH + H+ (R00754, EC 1.1.1.1). Catalysed by alcohol dehydrogenase: Mspyr1_05400; S-(hydroxymethyl)glutathione dehydrogenase / alcohol dehydrogenase: Mspyr1_09790; alcohol dehydrogenase, propanol-preferring: Mspyr1_26740, Mspyr1_43680.
* (R)-S-Lactoylglutathione => (R)-Lactate. (R)-S-Lactoylglutathione + H2O <=> Glutathione + (R)-Lactate (R01736, EC 3.1.2.6). Catalysed by hydroxyacylglutathione hydrolase: Mspyr1_31520, Mspyr1_49330.
* (R)-S-Lactoylglutathione <=> Methylglyoxal. (R)-S-Lactoylglutathione <=> Glutathione + Methylglyoxal (R02530, EC 4.4.1.5). Catalysed by lactoylglutathione lyase: Mspyr1_49170.

[Compounds on the reference map, across all species]
Pyruvate; Acetyl-CoA; Acetate; Oxaloacetate; Succinate; Formate; Thiamin diphosphate; Phosphoenolpyruvate; Malonyl-CoA; Acetaldehyde; Fumarate; (S)-Malate; (S)-Lactate; Acetyl phosphate; (R)-Lactate; Acetoacetyl-CoA; (S)-Lactaldehyde; Ethanol; Methylglyoxal; (R)-Lactaldehyde; (R)-2-Hydroxybutane-1,2,4-tricarboxylate; (R)-2-Ethylmalate; alpha-Isopropylmalate; Acetylenedicarboxylate; (R)-S-Lactoylglutathione; 2-Hydroxyethylenedicarboxylate; 2-(alpha-Hydroxyethyl)thiamine diphosphate; Acetyl adenylate; 2-Propylmalate; Enzyme N6-(lipoyl)lysine; Enzyme N6-(dihydrolipoyl)lysine; [Dihydrolipoyllysine-residue acetyltransferase] S-acetyldihydrolipoyllysine

Name of this pathway: Pyruvate metabolism - Mycolicibacterium gilvum Spyr1
KEGG pathway msp00620
Class: Metabolism > Carbohydrate metabolism

[Modules complete in this genome]
* Phosphate acetyltransferase-acetate kinase pathway, acetyl-CoA => acetate (M00579)
* CAM (Crassulacean acid metabolism), dark (M00168)
* Pyruvate oxidation, pyruvate => acetyl-CoA (M00307)

[Related pathways]
* Glycolysis / Gluconeogenesis; Citrate cycle (TCA cycle); Fatty acid biosynthesis; Alanine, aspartate and glutamate metabolism; Glycine, serine and threonine metabolism; Valine, leucine and isoleucine biosynthesis; Lysine biosynthesis; Glyoxylate and dicarboxylate metabolism; Propanoate metabolism; Butanoate metabolism; Nicotinate and nicotinamide metabolism; Biosynthesis of enediyne antibiotics
